Genome-scale model of Yarrowia lipolytica W29 (yhong075-sketch/iyali26_gem): Transport, ER to Golgi
Organism: Yarrowia lipolytica
40 reactions.

1. ceramide-2' (sphinganine:n-C24:0OH) transport (R826)
   ceramide-2'-(C24) [endoplasmic reticulum] ⇌ ceramide-2'-(C24) [Golgi apparatus]

2. ceramide-2' (sphinganine:n-C26:0OH) transport (R827)
   ceramide-2'-(C26) [endoplasmic reticulum] ⇌ ceramide-2'-(C26) [Golgi apparatus]

3. ceramide-3 (Phytosphingosine:n-C24:0OH) transport (R828)
   ceramide-3-(C24) [endoplasmic reticulum] ⇌ ceramide-3-(C24) [Golgi apparatus]

4. ceramide-3 (Phytosphingosine:n-C26:0OH) transport (R829)
   ceramide-3-(C26) [endoplasmic reticulum] ⇌ ceramide-3-(C26) [Golgi apparatus]

5. ceramide transport (R1034)
   ceramide-1-(C24) [Golgi apparatus] ⇌ ceramide-1-(C24) [endoplasmic reticulum]
   MetaNetX MNXR137412

6. ceramide transport (R1035)
   ceramide-2-(C24) [Golgi apparatus] ⇌ ceramide-2-(C24) [endoplasmic reticulum]
   MetaNetX MNXR137414

7. ceramide transport (R1036)
   ceramide-4-(C24) [Golgi apparatus] ⇌ ceramide-4-(C24) [endoplasmic reticulum]

8. ceramide transport (R1037)
   ceramide-1-(C26) [Golgi apparatus] ⇌ ceramide-1-(C26) [endoplasmic reticulum]
   MetaNetX MNXR137413

9. ceramide transport (R1038)
   ceramide-2-(C26) [Golgi apparatus] ⇌ ceramide-2-(C26) [endoplasmic reticulum]
   MetaNetX MNXR137415

10. ceramide transport (R1039)
   ceramide-4-(C26) [Golgi apparatus] ⇌ ceramide-4-(C26) [endoplasmic reticulum]

11. IPC transport (R1179)
   inositol-P-ceramide A (C24) [Golgi apparatus] ⇌ inositol-P-ceramide A (C24) [endoplasmic reticulum]

12. IPC transport (R1180)
   inositol-P-ceramide B (C24) [Golgi apparatus] ⇌ inositol-P-ceramide B (C24) [endoplasmic reticulum]

13. IPC transport (R1181)
   inositol-P-ceramide B' (C24) [Golgi apparatus] ⇌ inositol-P-ceramide B' (C24) [endoplasmic reticulum]

14. IPC transport (R1182)
   inositol-P-ceramide C (C24) [Golgi apparatus] ⇌ inositol-P-ceramide C (C24) [endoplasmic reticulum]

15. IPC transport (R1183)
   inositol-P-ceramide D (C24) [Golgi apparatus] ⇌ inositol-P-ceramide D (C24) [endoplasmic reticulum]

16. IPC transport (R1184)
   inositol-P-ceramide A (C26) [Golgi apparatus] ⇌ inositol-P-ceramide A (C26) [endoplasmic reticulum]

17. IPC transport (R1185)
   inositol-P-ceramide B (C26) [Golgi apparatus] ⇌ inositol-P-ceramide B (C26) [endoplasmic reticulum]

18. IPC transport (R1186)
   inositol-P-ceramide B' (C26) [Golgi apparatus] ⇌ inositol-P-ceramide B' (C26) [endoplasmic reticulum]

19. IPC transport (R1187)
   inositol-P-ceramide C (C26) [Golgi apparatus] ⇌ inositol-P-ceramide C (C26) [endoplasmic reticulum]

20. IPC transport (R1188)
   inositol-P-ceramide D (C26) [Golgi apparatus] ⇌ inositol-P-ceramide D (C26) [endoplasmic reticulum]

21. M(IP)2C transport (R1238)
   inositol phosphomannosylinositol phosphoceramide A (C24) [Golgi apparatus] ⇌ inositol phosphomannosylinositol phosphoceramide A (C24) [endoplasmic reticulum]

22. M(IP)2C transport (R1239)
   inositol phosphomannosylinositol phosphoceramide B (C24) [Golgi apparatus] ⇌ inositol phosphomannosylinositol phosphoceramide B (C24) [endoplasmic reticulum]

23. M(IP)2C transport (R1240)
   inositol phosphomannosylinositol phosphoceramide B' (C24) [Golgi apparatus] ⇌ inositol phosphomannosylinositol phosphoceramide B' (C24) [endoplasmic reticulum]

24. M(IP)2C transport (R1241)
   inositol phosphomannosylinositol phosphoceramide C (C24) [Golgi apparatus] ⇌ inositol phosphomannosylinositol phosphoceramide C (C24) [endoplasmic reticulum]

25. M(IP)2C transport (R1242)
   inositol phosphomannosylinositol phosphoceramide D (C24) [Golgi apparatus] ⇌ inositol phosphomannosylinositol phosphoceramide D (C24) [endoplasmic reticulum]

26. M(IP)2C transport (R1243)
   inositol phosphomannosylinositol phosphoceramide A (C26) [Golgi apparatus] ⇌ inositol phosphomannosylinositol phosphoceramide A (C26) [endoplasmic reticulum]

27. M(IP)2C transport (R1244)
   inositol phosphomannosylinositol phosphoceramide B (C26) [Golgi apparatus] ⇌ inositol phosphomannosylinositol phosphoceramide B (C26) [endoplasmic reticulum]

28. M(IP)2C transport (R1245)
   inositol phosphomannosylinositol phosphoceramide B' (C26) [Golgi apparatus] ⇌ inositol phosphomannosylinositol phosphoceramide B' (C26) [endoplasmic reticulum]

29. M(IP)2C transport (R1246)
   inositol phosphomannosylinositol phosphoceramide C (C26) [Golgi apparatus] ⇌ inositol phosphomannosylinositol phosphoceramide C (C26) [endoplasmic reticulum]

30. M(IP)2C transport (R1247)
   inositol phosphomannosylinositol phosphoceramide D (C26) [Golgi apparatus] ⇌ inositol phosphomannosylinositol phosphoceramide D (C26) [endoplasmic reticulum]

31. MIPC transport (R1253)
   mannosylinositol phosphorylceramide A (C24) [Golgi apparatus] ⇌ mannosylinositol phosphorylceramide A (C24) [endoplasmic reticulum]

32. MIPC transport (R1254)
   mannosylinositol phosphorylceramide B (C24) [Golgi apparatus] ⇌ mannosylinositol phosphorylceramide B (C24) [endoplasmic reticulum]

33. MIPC transport (R1255)
   mannosylinositol phosphorylceramide B' (C24) [Golgi apparatus] ⇌ mannosylinositol phosphorylceramide B' (C24) [endoplasmic reticulum]

34. MIPC transport (R1256)
   mannosylinositol phosphorylceramide C (C24) [Golgi apparatus] ⇌ mannosylinositol phosphorylceramide C (C24) [endoplasmic reticulum]

35. MIPC transport (R1257)
   mannosylinositol phosphorylceramide D (C24) [Golgi apparatus] ⇌ mannosylinositol phosphorylceramide D (C24) [endoplasmic reticulum]

36. MIPC transport (R1258)
   mannosylinositol phosphorylceramide A (C26) [Golgi apparatus] ⇌ mannosylinositol phosphorylceramide A (C26) [endoplasmic reticulum]

37. MIPC transport (R1259)
   mannosylinositol phosphorylceramide B (C26) [Golgi apparatus] ⇌ mannosylinositol phosphorylceramide B (C26) [endoplasmic reticulum]

38. MIPC transport (R1260)
   mannosylinositol phosphorylceramide B' (C26) [Golgi apparatus] ⇌ mannosylinositol phosphorylceramide B' (C26) [endoplasmic reticulum]

39. MIPC transport (R1261)
   mannosylinositol phosphorylceramide C (C26) [Golgi apparatus] ⇌ mannosylinositol phosphorylceramide C (C26) [endoplasmic reticulum]

40. MIPC transport (R1262)
   mannosylinositol phosphorylceramide D (C26) [Golgi apparatus] ⇌ mannosylinositol phosphorylceramide D (C26) [endoplasmic reticulum]